Pentose phosphate pathway in an organism or community that the file does not name
Subsystem of E. coli iJR904 (bioasp/meneco-pp), a genome-scale metabolic model of an organism or community that the file does not name. It holds 9 reactions.
The model file names no subsystems; reactions are grouped by the subsystem or pathway that their identifiers have in BiGG, VMH, KEGG or MetaCyc, so a group may be only a fragment of its pathway.

1. Glucose 6-phosphate dehydrogenase (G6PDH2r), EC 1.1.1.363, 1.1.1.49
   D-Glucose 6-phosphate + Nicotinamide adenine dinucleotide phosphate ⇌ H+ + Nicotinamide adenine dinucleotide phosphate - reduced + 6-phospho-D-glucono-1,5-lactone  (cytosol)

2. 6-phosphogluconolactonase (PGL), EC 3.1.1.31
   6-phospho-D-glucono-1,5-lactone + H2O → H+ + 6-Phospho-D-gluconate  (cytosol)

3. 6-phosphogluconate dehydratase (EDD), EC 4.2.1.12
   6-Phospho-D-gluconate → 2-Dehydro-3-deoxy-D-gluconate 6-phosphate + H2O  (cytosol)

4. Phosphogluconate dehydrogenase (GND), EC 1.1.1.351, 1.1.1.44
   6-Phospho-D-gluconate + Nicotinamide adenine dinucleotide phosphate → CO2 + Nicotinamide adenine dinucleotide phosphate - reduced + ru5p-D  (cytosol)

5. Ribulose 5-phosphate 3-epimerase (RPE), EC 5.1.3.1
   ru5p-D ⇌ xu5p-D  (cytosol)

6. Ribose-5-phosphate isomerase (RPI), EC 5.3.1.6
   Alpha-D-Ribose 5-phosphate ⇌ ru5p-D  (cytosol)

7. Phosphofructokinase (s7p) (PFK_3), EC 2.7.1, 2.7.1.11
   ATP C10H12N5O13P3 + Sedoheptulose 7-phosphate → ADP C10H12N5O10P2 + H+ + Sedoheptulose 1,7-bisphosphate  (cytosol)

8. Sedoheptulose 1,7-bisphosphate D-glyceraldehyde-3-phosphate-lyase (FBA3), EC 4.1.2, 4.1.2.13
   Sedoheptulose 1,7-bisphosphate ⇌ D-Erythrose 4-phosphate + Dihydroxyacetone phosphate  (cytosol)

9. Transaldolase (TALA), EC 2.2.1.2
   Glyceraldehyde 3-phosphate + Sedoheptulose 7-phosphate ⇌ D-Fructose 6-phosphate + D-Erythrose 4-phosphate  (cytosol)